Path2Models BMID000000140499: Tyrosine metabolism (part 8 of 30)
Organism: Bacillus cereus (strain AH820)
31 reactions and 5732 genes.
The model assigns no subsystems; reactions are grouped by the KEGG pathway of their KEGG reaction, so a group may be only a fragment of its pathway. Arrows are two-way because the pipeline did not curate directions.

(continued) or MetaCyc_GHSL_1385_MONOMER_4230 or MetaCyc_GHSL_1385_MONOMER_4231 or MetaCyc_GHSL_1385_MONOMER_4232 or MetaCyc_GHSL_1385_MONOMER_4233 or MetaCyc_GHSL_1385_MONOMER_4234 or MetaCyc_GHSL_1385_MONOMER_4235 or MetaCyc_GHSL_1385_MONOMER_4236 or MetaCyc_GHSL_1385_MONOMER_4237 or MetaCyc_GHSL_1385_MONOMER_4238 or MetaCyc_GHSL_1385_MONOMER_4239 or MetaCyc_GHSL_1385_MONOMER_4240 or MetaCyc_GHSL_1385_MONOMER_4241 or MetaCyc_GHSL_1385_MONOMER_4242 or MetaCyc_GHSL_1385_MONOMER_4243 or MetaCyc_GHSL_1385_MONOMER_4244 or MetaCyc_GHSL_1385_MONOMER_4245 or MetaCyc_GHSL_1385_MONOMER_4246 or MetaCyc_GHSL_1385_MONOMER_4247 or MetaCyc_GHSL_1385_MONOMER_4248 or MetaCyc_GHSL_1385_MONOMER_4249 or MetaCyc_GHSL_1385_MONOMER_4250 or MetaCyc_GHSL_1385_MONOMER_4251 or MetaCyc_GHSL_1385_MONOMER_4252 or MetaCyc_GHSL_1385_MONOMER_4253 or MetaCyc_GHSL_1385_MONOMER_4254 or MetaCyc_GHSL_1385_MONOMER_4255 or MetaCyc_GHSL_1385_MONOMER_4256 or MetaCyc_GHSL_1385_MONOMER_4257 or MetaCyc_GHSL_1385_MONOMER_4258 or MetaCyc_GHSL_1385_MONOMER_4259 or MetaCyc_GHSL_1385_MONOMER_4260 or MetaCyc_GHSL_1385_MONOMER_4261 or MetaCyc_GHSL_1385_MONOMER_4262 or MetaCyc_GHSL_1385_MONOMER_4263 or MetaCyc_GHSL_1385_MONOMER_4264 or MetaCyc_GHSL_1385_MONOMER_4265 or MetaCyc_GHSL_1385_MONOMER_4266 or MetaCyc_GHSL_1385_MONOMER_4267 or MetaCyc_GHSL_1385_MONOMER_4268 or MetaCyc_GHSL_1385_MONOMER_4269 or MetaCyc_GHSL_1385_MONOMER_4270 or MetaCyc_GHSL_1385_MONOMER_4271 or MetaCyc_GHSL_1385_MONOMER_4272 or MetaCyc_GHSL_1385_MONOMER_4273 or MetaCyc_GHSL_1385_MONOMER_4274 or MetaCyc_GHSL_1385_MONOMER_4275 or MetaCyc_GHSL_1385_MONOMER_4276 or MetaCyc_GHSL_1385_MONOMER_4277 or MetaCyc_GHSL_1385_MONOMER_4278 or MetaCyc_GHSL_1385_MONOMER_4279 or MetaCyc_GHSL_1385_MONOMER_4280 or MetaCyc_GHSL_1385_MONOMER_4281 or MetaCyc_GHSL_1385_MONOMER_4282 or MetaCyc_GHSL_1385_MONOMER_4283 or MetaCyc_GHSL_1385_MONOMER_4284 or MetaCyc_GHSL_1385_MONOMER_4285 or MetaCyc_GHSL_1385_MONOMER_4286 or MetaCyc_GHSL_1385_MONOMER_4287 or MetaCyc_GHSL_1385_MONOMER_4288 or MetaCyc_GHSL_1385_MONOMER_4289 or MetaCyc_GHSL_1385_MONOMER_4290 or MetaCyc_GHSL_1385_MONOMER_4291 or MetaCyc_GHSL_1385_MONOMER_4292 or MetaCyc_GHSL_1385_MONOMER_4293 or MetaCyc_GHSL_1385_MONOMER_4294 or MetaCyc_GHSL_1385_MONOMER_4295 or MetaCyc_GHSL_1385_MONOMER_4296 or MetaCyc_GHSL_1385_MONOMER_4297 or MetaCyc_GHSL_1385_MONOMER_4298 or MetaCyc_GHSL_1385_MONOMER_4299 or MetaCyc_GHSL_1385_MONOMER_4300 or MetaCyc_GHSL_1385_MONOMER_4301 or MetaCyc_GHSL_1385_MONOMER_4302 or MetaCyc_GHSL_1385_MONOMER_4303 or MetaCyc_GHSL_1385_MONOMER_4304 or MetaCyc_GHSL_1385_MONOMER_4305 or MetaCyc_GHSL_1385_MONOMER_4306 or MetaCyc_GHSL_1385_MONOMER_4307 or MetaCyc_GHSL_1385_MONOMER_4308 or MetaCyc_GHSL_1385_MONOMER_4309 or MetaCyc_GHSL_1385_MONOMER_4310 or MetaCyc_GHSL_1385_MONOMER_4311 or MetaCyc_GHSL_1385_MONOMER_4312 or MetaCyc_GHSL_1385_MONOMER_4313 or MetaCyc_GHSL_1385_MONOMER_4314 or MetaCyc_GHSL_1385_MONOMER_4315 or MetaCyc_GHSL_1385_MONOMER_4316 or MetaCyc_GHSL_1385_MONOMER_4317 or MetaCyc_GHSL_1385_MONOMER_4318 or MetaCyc_GHSL_1385_MONOMER_4319 or MetaCyc_GHSL_1385_MONOMER_4320 or MetaCyc_GHSL_1385_MONOMER_4321 or MetaCyc_GHSL_1385_MONOMER_4322 or MetaCyc_GHSL_1385_MONOMER_4323 or MetaCyc_GHSL_1385_MONOMER_4324 or MetaCyc_GHSL_1385_MONOMER_4325 or MetaCyc_GHSL_1385_MONOMER_4326 or MetaCyc_GHSL_1385_MONOMER_4327 or MetaCyc_GHSL_1385_MONOMER_4328 or MetaCyc_GHSL_1385_MONOMER_4329 or MetaCyc_GHSL_1385_MONOMER_4330 or MetaCyc_GHSL_1385_MONOMER_4331 or MetaCyc_GHSL_1385_MONOMER_4332 or MetaCyc_GHSL_1385_MONOMER_4333 or MetaCyc_GHSL_1385_MONOMER_4334 or MetaCyc_GHSL_1385_MONOMER_4335 or MetaCyc_GHSL_1385_MONOMER_4336 or MetaCyc_GHSL_1385_MONOMER_4337 or MetaCyc_GHSL_1385_MONOMER_4338 or MetaCyc_GHSL_1385_MONOMER_4339 or MetaCyc_GHSL_1385_MONOMER_4340 or MetaCyc_GHSL_1385_MONOMER_4341 or MetaCyc_GHSL_1385_MONOMER_4342 or MetaCyc_GHSL_1385_MONOMER_4343 or MetaCyc_GHSL_1385_MONOMER_4344 or MetaCyc_GHSL_1385_MONOMER_4345 or MetaCyc_GHSL_1385_MONOMER_4346 or MetaCyc_GHSL_1385_MONOMER_4347 or MetaCyc_GHSL_1385_MONOMER_4348 or MetaCyc_GHSL_1385_MONOMER_4349 or MetaCyc_GHSL_1385_MONOMER_4350 or MetaCyc_GHSL_1385_MONOMER_4351 or MetaCyc_GHSL_1385_MONOMER_4352 or MetaCyc_GHSL_1385_MONOMER_4353 or MetaCyc_GHSL_1385_MONOMER_4354 or MetaCyc_GHSL_1385_MONOMER_4355 or MetaCyc_GHSL_1385_MONOMER_4356 or MetaCyc_GHSL_1385_MONOMER_4357 or MetaCyc_GHSL_1385_MONOMER_4358 or MetaCyc_GHSL_1385_MONOMER_4359 or MetaCyc_GHSL_1385_MONOMER_4360 or MetaCyc_GHSL_1385_MONOMER_4361 or MetaCyc_GHSL_1385_MONOMER_4362 or MetaCyc_GHSL_1385_MONOMER_4363 or MetaCyc_GHSL_1385_MONOMER_4364 or MetaCyc_GHSL_1385_MONOMER_4365 or MetaCyc_GHSL_1385_MONOMER_4366 or MetaCyc_GHSL_1385_MONOMER_4367 or MetaCyc_GHSL_1385_MONOMER_4368 or MetaCyc_GHSL_1385_MONOMER_4369 or MetaCyc_GHSL_1385_MONOMER_4370 or MetaCyc_GHSL_1385_MONOMER_4371 or MetaCyc_GHSL_1385_MONOMER_4372 or MetaCyc_GHSL_1385_MONOMER_4373 or MetaCyc_GHSL_1385_MONOMER_4374 or MetaCyc_GHSL_1385_MONOMER_4375 or MetaCyc_GHSL_1385_MONOMER_4376 or MetaCyc_GHSL_1385_MONOMER_4377 or MetaCyc_GHSL_1385_MONOMER_4378 or MetaCyc_GHSL_1385_MONOMER_4379 or MetaCyc_GHSL_1385_MONOMER_4380 or MetaCyc_GHSL_1385_MONOMER_4381 or MetaCyc_GHSL_1385_MONOMER_4382 or MetaCyc_GHSL_1385_MONOMER_4383 or MetaCyc_GHSL_1385_MONOMER_4384 or MetaCyc_GHSL_1385_MONOMER_4385 or MetaCyc_GHSL_1385_MONOMER_4386 or MetaCyc_GHSL_1385_MONOMER_4387 or MetaCyc_GHSL_1385_MONOMER_4388 or MetaCyc_GHSL_1385_MONOMER_4389 or MetaCyc_GHSL_1385_MONOMER_4390 or MetaCyc_GHSL_1385_MONOMER_4391 or MetaCyc_GHSL_1385_MONOMER_4392 or MetaCyc_GHSL_1385_MONOMER_4393 or MetaCyc_GHSL_1385_MONOMER_4394 or MetaCyc_GHSL_1385_MONOMER_4395 or MetaCyc_GHSL_1385_MONOMER_4396 or MetaCyc_GHSL_1385_MONOMER_4397 or MetaCyc_GHSL_1385_MONOMER_4398 or MetaCyc_GHSL_1385_MONOMER_4399 or MetaCyc_GHSL_1385_MONOMER_4400 or MetaCyc_GHSL_1385_MONOMER_4401 or MetaCyc_GHSL_1385_MONOMER_4402 or MetaCyc_GHSL_1385_MONOMER_4403 or MetaCyc_GHSL_1385_MONOMER_4404 or MetaCyc_GHSL_1385_MONOMER_4405 or MetaCyc_GHSL_1385_MONOMER_4406 or MetaCyc_GHSL_1385_MONOMER_4407 or MetaCyc_GHSL_1385_MONOMER_4408 or MetaCyc_GHSL_1385_MONOMER_4409 or MetaCyc_GHSL_1385_MONOMER_4410 or MetaCyc_GHSL_1385_MONOMER_4411 or MetaCyc_GHSL_1385_MONOMER_4412 or MetaCyc_GHSL_1385_MONOMER_4413 or MetaCyc_GHSL_1385_MONOMER_4414 or MetaCyc_GHSL_1385_MONOMER_4415 or MetaCyc_GHSL_1385_MONOMER_4416 or MetaCyc_GHSL_1385_MONOMER_4417 or MetaCyc_GHSL_1385_MONOMER_4418 or MetaCyc_GHSL_1385_MONOMER_4419 or MetaCyc_GHSL_1385_MONOMER_4420 or MetaCyc_GHSL_1385_MONOMER_4421 or MetaCyc_GHSL_1385_MONOMER_4422 or MetaCyc_GHSL_1385_MONOMER_4423 or MetaCyc_GHSL_1385_MONOMER_4424 or MetaCyc_GHSL_1385_MONOMER_4425 or MetaCyc_GHSL_1385_MONOMER_4426 or MetaCyc_GHSL_1385_MONOMER_4427 or MetaCyc_GHSL_1385_MONOMER_4428 or MetaCyc_GHSL_1385_MONOMER_4429 or MetaCyc_GHSL_1385_MONOMER_4430 or MetaCyc_GHSL_1385_MONOMER_4431 or MetaCyc_GHSL_1385_MONOMER_4432 or MetaCyc_GHSL_1385_MONOMER_4433 or MetaCyc_GHSL_1385_MONOMER_4434 or MetaCyc_GHSL_1385_MONOMER_4435 or MetaCyc_GHSL_1385_MONOMER_4436 or MetaCyc_GHSL_1385_MONOMER_4437 or MetaCyc_GHSL_1385_MONOMER_4438 or MetaCyc_GHSL_1385_MONOMER_4439 or MetaCyc_GHSL_1385_MONOMER_4440 or MetaCyc_GHSL_1385_MONOMER_4441 or MetaCyc_GHSL_1385_MONOMER_4442 or MetaCyc_GHSL_1385_MONOMER_4443 or MetaCyc_GHSL_1385_MONOMER_4444 or MetaCyc_GHSL_1385_MONOMER_4445 or MetaCyc_GHSL_1385_MONOMER_4446 or MetaCyc_GHSL_1385_MONOMER_4447 or MetaCyc_GHSL_1385_MONOMER_4448 or MetaCyc_GHSL_1385_MONOMER_4449 or MetaCyc_GHSL_1385_MONOMER_4450 or MetaCyc_GHSL_1385_MONOMER_4451 or MetaCyc_GHSL_1385_MONOMER_4452 or MetaCyc_GHSL_1385_MONOMER_4453 or MetaCyc_GHSL_1385_MONOMER_4454 or MetaCyc_GHSL_1385_MONOMER_4455 or MetaCyc_GHSL_1385_MONOMER_4456 or MetaCyc_GHSL_1385_MONOMER_4457 or MetaCyc_GHSL_1385_MONOMER_4458 or MetaCyc_GHSL_1385_MONOMER_4459 or MetaCyc_GHSL_1385_MONOMER_4460 or MetaCyc_GHSL_1385_MONOMER_4461 or MetaCyc_GHSL_1385_MONOMER_4462 or MetaCyc_GHSL_1385_MONOMER_4463 or MetaCyc_GHSL_1385_MONOMER_4464 or MetaCyc_GHSL_1385_MONOMER_4465 or MetaCyc_GHSL_1385_MONOMER_4466 or MetaCyc_GHSL_1385_MONOMER_4467 or MetaCyc_GHSL_1385_MONOMER_4468 or MetaCyc_GHSL_1385_MONOMER_4469 or MetaCyc_GHSL_1385_MONOMER_4470 or MetaCyc_GHSL_1385_MONOMER_4471 or MetaCyc_GHSL_1385_MONOMER_4472 or MetaCyc_GHSL_1385_MONOMER_4473 or MetaCyc_GHSL_1385_MONOMER_4474 or MetaCyc_GHSL_1385_MONOMER_4475 or MetaCyc_GHSL_1385_MONOMER_4476 or MetaCyc_GHSL_1385_MONOMER_4477 or MetaCyc_GHSL_1385_MONOMER_4478 or MetaCyc_GHSL_1385_MONOMER_4479 or MetaCyc_GHSL_1385_MONOMER_4480 or MetaCyc_GHSL_1385_MONOMER_4481 or MetaCyc_GHSL_1385_MONOMER_4482 or MetaCyc_GHSL_1385_MONOMER_4483 or MetaCyc_GHSL_1385_MONOMER_4484 or MetaCyc_GHSL_1385_MONOMER_4485 or MetaCyc_GHSL_1385_MONOMER_4486 or MetaCyc_GHSL_1385_MONOMER_4487 or MetaCyc_GHSL_1385_MONOMER_4488 or MetaCyc_GHSL_1385_MONOMER_4489 or MetaCyc_GHSL_1385_MONOMER_4490 or MetaCyc_GHSL_1385_MONOMER_4491 or MetaCyc_GHSL_1385_MONOMER_4492 or MetaCyc_GHSL_1385_MONOMER_4493 or MetaCyc_GHSL_1385_MONOMER_4494 or MetaCyc_GHSL_1385_MONOMER_4495 or MetaCyc_GHSL_1385_MONOMER_4496 or MetaCyc_GHSL_1385_MONOMER_4497 or MetaCyc_GHSL_1385_MONOMER_4498 or MetaCyc_GHSL_1385_MONOMER_4499 or MetaCyc_GHSL_1385_MONOMER_4500 or MetaCyc_GHSL_1385_MONOMER_4501 or MetaCyc_GHSL_1385_MONOMER_4502 or MetaCyc_GHSL_1385_MONOMER_4503 or MetaCyc_GHSL_1385_MONOMER_4504 or MetaCyc_GHSL_1385_MONOMER_4505 or MetaCyc_GHSL_1385_MONOMER_4506 or MetaCyc_GHSL_1385_MONOMER_4507 or MetaCyc_GHSL_1385_MONOMER_4508 or MetaCyc_GHSL_1385_MONOMER_4509 or MetaCyc_GHSL_1385_MONOMER_4510 or MetaCyc_GHSL_1385_MONOMER_4511 or MetaCyc_GHSL_1385_MONOMER_4512 or MetaCyc_GHSL_1385_MONOMER_4513 or MetaCyc_GHSL_1385_MONOMER_4514 or MetaCyc_GHSL_1385_MONOMER_4515 or MetaCyc_GHSL_1385_MONOMER_4516 or MetaCyc_GHSL_1385_MONOMER_4517 or MetaCyc_GHSL_1385_MONOMER_4518 or MetaCyc_GHSL_1385_MONOMER_4519 or MetaCyc_GHSL_1385_MONOMER_4520 or MetaCyc_GHSL_1385_MONOMER_4521 or MetaCyc_GHSL_1385_MONOMER_4522 or MetaCyc_GHSL_1385_MONOMER_4523 or MetaCyc_GHSL_1385_MONOMER_4524 or MetaCyc_GHSL_1385_MONOMER_4525 or MetaCyc_GHSL_1385_MONOMER_4526 or MetaCyc_GHSL_1385_MONOMER_4527 or MetaCyc_GHSL_1385_MONOMER_4528 or MetaCyc_GHSL_1385_MONOMER_4529 or MetaCyc_GHSL_1385_MONOMER_4530 or MetaCyc_GHSL_1385_MONOMER_4531 or MetaCyc_GHSL_1385_MONOMER_4532 or MetaCyc_GHSL_1385_MONOMER_4533 or MetaCyc_GHSL_1385_MONOMER_4534 or MetaCyc_GHSL_1385_MONOMER_4535 or MetaCyc_GHSL_1385_MONOMER_4536 or MetaCyc_GHSL_1385_MONOMER_4537 or MetaCyc_GHSL_1385_MONOMER_4538 or MetaCyc_GHSL_1385_MONOMER_4539 or MetaCyc_GHSL_1385_MONOMER_4540 or MetaCyc_GHSL_1385_MONOMER_4541 or MetaCyc_GHSL_1385_MONOMER_4542 or MetaCyc_GHSL_1385_MONOMER_4543 or MetaCyc_GHSL_1385_MONOMER_4544 or MetaCyc_GHSL_1385_MONOMER_4545 or MetaCyc_GHSL_1385_MONOMER_4546 or MetaCyc_GHSL_1385_MONOMER_4547 or MetaCyc_GHSL_1385_MONOMER_4548 or MetaCyc_GHSL_1385_MONOMER_4549 or MetaCyc_GHSL_1385_MONOMER_4550 or MetaCyc_GHSL_1385_MONOMER_4551 or MetaCyc_GHSL_1385_MONOMER_4552 or MetaCyc_GHSL_1385_MONOMER_4553 or MetaCyc_GHSL_1385_MONOMER_4554 or MetaCyc_GHSL_1385_MONOMER_4555 or MetaCyc_GHSL_1385_MONOMER_4556 or MetaCyc_GHSL_1385_MONOMER_4557 or MetaCyc_GHSL_1385_MONOMER_4558 or MetaCyc_GHSL_1385_MONOMER_4559 or MetaCyc_GHSL_1385_MONOMER_4560 or MetaCyc_GHSL_1385_MONOMER_4561 or MetaCyc_GHSL_1385_MONOMER_4562 or MetaCyc_GHSL_1385_MONOMER_4563 or MetaCyc_GHSL_1385_MONOMER_4564 or MetaCyc_GHSL_1385_MONOMER_4565 or MetaCyc_GHSL_1385_MONOMER_4566 or MetaCyc_GHSL_1385_MONOMER_4567 or MetaCyc_GHSL_1385_MONOMER_4568 or MetaCyc_GHSL_1385_MONOMER_4569 or MetaCyc_GHSL_1385_MONOMER_4570 or MetaCyc_GHSL_1385_MONOMER_4571 or MetaCyc_GHSL_1385_MONOMER_4572 or MetaCyc_GHSL_1385_MONOMER_4573 or MetaCyc_GHSL_1385_MONOMER_4574 or MetaCyc_GHSL_1385_MONOMER_4575 or MetaCyc_GHSL_1385_MONOMER_4576 or MetaCyc_GHSL_1385_MONOMER_4577 or MetaCyc_GHSL_1385_MONOMER_4578 or MetaCyc_GHSL_1385_MONOMER_4579 or MetaCyc_GHSL_1385_MONOMER_4580 or MetaCyc_GHSL_1385_MONOMER_4581 or MetaCyc_GHSL_1385_MONOMER_4582 or MetaCyc_GHSL_1385_MONOMER_4583 or MetaCyc_GHSL_1385_MONOMER_4584 or MetaCyc_GHSL_1385_MONOMER_4585 or MetaCyc_GHSL_1385_MONOMER_4586 or MetaCyc_GHSL_1385_MONOMER_4587 or MetaCyc_GHSL_1385_MONOMER_4588 or MetaCyc_GHSL_1385_MONOMER_4589 or MetaCyc_GHSL_1385_MONOMER_4590 or MetaCyc_GHSL_1385_MONOMER_4591 or MetaCyc_GHSL_1385_MONOMER_4592 or MetaCyc_GHSL_1385_MONOMER_4593 or MetaCyc_GHSL_1385_MONOMER_4594 or MetaCyc_GHSL_1385_MONOMER_4595 or MetaCyc_GHSL_1385_MONOMER_4596 or MetaCyc_GHSL_1385_MONOMER_4597 or MetaCyc_GHSL_1385_MONOMER_4598 or MetaCyc_GHSL_1385_MONOMER_4599 or MetaCyc_GHSL_1385_MONOMER_4600 or MetaCyc_GHSL_1385_MONOMER_4601 or MetaCyc_GHSL_1385_MONOMER_4602 or MetaCyc_GHSL_1385_MONOMER_4603 or MetaCyc_GHSL_1385_MONOMER_4604 or MetaCyc_GHSL_1385_MONOMER_4605 or MetaCyc_GHSL_1385_MONOMER_4606 or MetaCyc_GHSL_1385_MONOMER_4607 or MetaCyc_GHSL_1385_MONOMER_4608 or MetaCyc_GHSL_1385_MONOMER_4609 or MetaCyc_GHSL_1385_MONOMER_4610 or MetaCyc_GHSL_1385_MONOMER_4611 or MetaCyc_GHSL_1385_MONOMER_4612 or MetaCyc_GHSL_1385_MONOMER_4613 or MetaCyc_GHSL_1385_MONOMER_4614 or MetaCyc_GHSL_1385_MONOMER_4615 or MetaCyc_GHSL_1385_MONOMER_4616 or MetaCyc_GHSL_1385_MONOMER_4617 or MetaCyc_GHSL_1385_MONOMER_4618 or MetaCyc_GHSL_1385_MONOMER_4619 or MetaCyc_GHSL_1385_MONOMER_4620 or MetaCyc_GHSL_1385_MONOMER_4621 or MetaCyc_GHSL_1385_MONOMER_4622 or MetaCyc_GHSL_1385_MONOMER_4623 or MetaCyc_GHSL_1385_MONOMER_4624 or MetaCyc_GHSL_1385_MONOMER_4625 or MetaCyc_GHSL_1385_MONOMER_4626 or MetaCyc_GHSL_1385_MONOMER_4627 or MetaCyc_GHSL_1385_MONOMER_4628 or MetaCyc_GHSL_1385_MONOMER_4629 or MetaCyc_GHSL_1385_MONOMER_4630 or MetaCyc_GHSL_1385_MONOMER_4631 or MetaCyc_GHSL_1385_MONOMER_4632 or MetaCyc_GHSL_1385_MONOMER_4633 or MetaCyc_GHSL_1385_MONOMER_4634 or MetaCyc_GHSL_1385_MONOMER_4635 or MetaCyc_GHSL_1385_MONOMER_4636 or MetaCyc_GHSL_1385_MONOMER_4637 or MetaCyc_GHSL_1385_MONOMER_4638 or MetaCyc_GHSL_1385_MONOMER_4639 or MetaCyc_GHSL_1385_MONOMER_4640 or MetaCyc_GHSL_1385_MONOMER_4641 or MetaCyc_GHSL_1385_MONOMER_4642 or MetaCyc_GHSL_1385_MONOMER_4643 or MetaCyc_GHSL_1385_MONOMER_4644 or MetaCyc_GHSL_1385_MONOMER_4645 or MetaCyc_GHSL_1385_MONOMER_4646 or MetaCyc_GHSL_1385_MONOMER_4647 or MetaCyc_GHSL_1385_MONOMER_4648 or MetaCyc_GHSL_1385_MONOMER_4649 or MetaCyc_GHSL_1385_MONOMER_4650 or MetaCyc_GHSL_1385_MONOMER_4651 or MetaCyc_GHSL_1385_MONOMER_4652 or MetaCyc_GHSL_1385_MONOMER_4653 or MetaCyc_GHSL_1385_MONOMER_4654 or MetaCyc_GHSL_1385_MONOMER_4655 or MetaCyc_GHSL_1385_MONOMER_4656 or MetaCyc_GHSL_1385_MONOMER_4657 or MetaCyc_GHSL_1385_MONOMER_4658 or MetaCyc_GHSL_1385_MONOMER_4659 or MetaCyc_GHSL_1385_MONOMER_4660 or MetaCyc_GHSL_1385_MONOMER_4661 or MetaCyc_GHSL_1385_MONOMER_4662 or MetaCyc_GHSL_1385_MONOMER_4663 or MetaCyc_GHSL_1385_MONOMER_4664 or MetaCyc_GHSL_1385_MONOMER_4665 or MetaCyc_GHSL_1385_MONOMER_4666 or MetaCyc_GHSL_1385_MONOMER_4667 or MetaCyc_GHSL_1385_MONOMER_4668 or MetaCyc_GHSL_1385_MONOMER_4669 or MetaCyc_GHSL_1385_MONOMER_4670 or MetaCyc_GHSL_1385_MONOMER_4671 or MetaCyc_GHSL_1385_MONOMER_4672 or MetaCyc_GHSL_1385_MONOMER_4673 or MetaCyc_GHSL_1385_MONOMER_4674 or MetaCyc_GHSL_1385_MONOMER_4675 or MetaCyc_GHSL_1385_MONOMER_4676 or MetaCyc_GHSL_1385_MONOMER_4677 or MetaCyc_GHSL_1385_MONOMER_4678 or MetaCyc_GHSL_1385_MONOMER_4679 or MetaCyc_GHSL_1385_MONOMER_4680 or MetaCyc_GHSL_1385_MONOMER_4681 or MetaCyc_GHSL_1385_MONOMER_4682 or MetaCyc_GHSL_1385_MONOMER_4683 or MetaCyc_GHSL_1385_MONOMER_4684 or MetaCyc_GHSL_1385_MONOMER_4685 or MetaCyc_GHSL_1385_MONOMER_4686 or MetaCyc_GHSL_1385_MONOMER_4687 or MetaCyc_GHSL_1385_MONOMER_4688 or MetaCyc_GHSL_1385_MONOMER_4689 or MetaCyc_GHSL_1385_MONOMER_4690 or MetaCyc_GHSL_1385_MONOMER_4691 or MetaCyc_GHSL_1385_MONOMER_4692 or MetaCyc_GHSL_1385_MONOMER_4693 or MetaCyc_GHSL_1385_MONOMER_4694 or MetaCyc_GHSL_1385_MONOMER_4695 or MetaCyc_GHSL_1385_MONOMER_4696 or MetaCyc_GHSL_1385_MONOMER_4697 or MetaCyc_GHSL_1385_MONOMER_4698 or MetaCyc_GHSL_1385_MONOMER_4699 or MetaCyc_GHSL_1385_MONOMER_4700 or MetaCyc_GHSL_1385_MONOMER_4701 or MetaCyc_GHSL_1385_MONOMER_4702 or MetaCyc_GHSL_1385_MONOMER_4703 or MetaCyc_GHSL_1385_MONOMER_4704 or MetaCyc_GHSL_1385_MONOMER_4705 or MetaCyc_GHSL_1385_MONOMER_4706 or MetaCyc_GHSL_1385_MONOMER_4707 or MetaCyc_GHSL_1385_MONOMER_4708 or MetaCyc_GHSL_1385_MONOMER_4709 or MetaCyc_GHSL_1385_MONOMER_4710 or MetaCyc_GHSL_1385_MONOMER_4711 or MetaCyc_GHSL_1385_MONOMER_4712 or MetaCyc_GHSL_1385_MONOMER_4713 or MetaCyc_GHSL_1385_MONOMER_4714 or MetaCyc_GHSL_1385_MONOMER_4715 or MetaCyc_GHSL_1385_MONOMER_4716 or MetaCyc_GHSL_1385_MONOMER_4717 or MetaCyc_GHSL_1385_MONOMER_4718 or MetaCyc_GHSL_1385_MONOMER_4719 or MetaCyc_GHSL_1385_MONOMER_4720 or MetaCyc_GHSL_1385_MONOMER_4721 or MetaCyc_GHSL_1385_MONOMER_4722 or MetaCyc_GHSL_1385_MONOMER_4723 or MetaCyc_GHSL_1385_MONOMER_4724 or MetaCyc_GHSL_1385_MONOMER_4725 or MetaCyc_GHSL_1385_MONOMER_4726 or MetaCyc_GHSL_1385_MONOMER_4727 or MetaCyc_GHSL_1385_MONOMER_4728 or MetaCyc_GHSL_1385_MONOMER_4729 or MetaCyc_GHSL_1385_MONOMER_4730 or MetaCyc_GHSL_1385_MONOMER_4731 or MetaCyc_GHSL_1385_MONOMER_4732 or MetaCyc_GHSL_1385_MONOMER_4733 or MetaCyc_GHSL_1385_MONOMER_4734 or MetaCyc_GHSL_1385_MONOMER_4735 or MetaCyc_GHSL_1385_MONOMER_4736 or MetaCyc_GHSL_1385_MONOMER_4737 or MetaCyc_GHSL_1385_MONOMER_4738 or MetaCyc_GHSL_1385_MONOMER_4739 or MetaCyc_GHSL_1385_MONOMER_4740 or MetaCyc_GHSL_1385_MONOMER_4741 or MetaCyc_GHSL_1385_MONOMER_4742 or MetaCyc_GHSL_1385_MONOMER_4743 or MetaCyc_GHSL_1385_MONOMER_4744 or MetaCyc_GHSL_1385_MONOMER_4745 or MetaCyc_GHSL_1385_MONOMER_4746 or MetaCyc_GHSL_1385_MONOMER_4747 or MetaCyc_GHSL_1385_MONOMER_4748 or MetaCyc_GHSL_1385_MONOMER_4749 or MetaCyc_GHSL_1385_MONOMER_4750 or MetaCyc_GHSL_1385_MONOMER_4751 or MetaCyc_GHSL_1385_MONOMER_4752 or MetaCyc_GHSL_1385_MONOMER_4753 or MetaCyc_GHSL_1385_MONOMER_4754 or MetaCyc_GHSL_1385_MONOMER_4755 or MetaCyc_GHSL_1385_MONOMER_4756 or MetaCyc_GHSL_1385_MONOMER_4757 or MetaCyc_GHSL_1385_MONOMER_4758 or MetaCyc_GHSL_1385_MONOMER_4759 or MetaCyc_GHSL_1385_MONOMER_4760 or MetaCyc_GHSL_1385_MONOMER_4761 or MetaCyc_GHSL_1385_MONOMER_4762 or MetaCyc_GHSL_1385_MONOMER_4763 or MetaCyc_GHSL_1385_MONOMER_4764 or MetaCyc_GHSL_1385_MONOMER_4765 or MetaCyc_GHSL_1385_MONOMER_4766 or MetaCyc_GHSL_1385_MONOMER_4767 or MetaCyc_GHSL_1385_MONOMER_4768 or MetaCyc_GHSL_1385_MONOMER_4769 or MetaCyc_GHSL_1385_MONOMER_4770 or MetaCyc_GHSL_1385_MONOMER_4771 or MetaCyc_GHSL_1385_MONOMER_4772 or MetaCyc_GHSL_1385_MONOMER_4773 or MetaCyc_GHSL_1385_MONOMER_4774 or MetaCyc_GHSL_1385_MONOMER_4775 or MetaCyc_GHSL_1385_MONOMER_4776 or MetaCyc_GHSL_1385_MONOMER_4777 or MetaCyc_GHSL_1385_MONOMER_4778 or MetaCyc_GHSL_1385_MONOMER_4779 or MetaCyc_GHSL_1385_MONOMER_4780 or MetaCyc_GHSL_1385_MONOMER_4781 or MetaCyc_GHSL_1385_MONOMER_4782 or MetaCyc_GHSL_1385_MONOMER_4783 or MetaCyc_GHSL_1385_MONOMER_4784 or MetaCyc_GHSL_1385_MONOMER_4785 or MetaCyc_GHSL_1385_MONOMER_4786 or MetaCyc_GHSL_1385_MONOMER_4787 or MetaCyc_GHSL_1385_MONOMER_4788 or MetaCyc_GHSL_1385_MONOMER_4789 or MetaCyc_GHSL_1385_MONOMER_4790 or MetaCyc_GHSL_1385_MONOMER_4791 or MetaCyc_GHSL_1385_MONOMER_4792 or MetaCyc_GHSL_1385_MONOMER_4793 or MetaCyc_GHSL_1385_MONOMER_4794 or MetaCyc_GHSL_1385_MONOMER_4795 or MetaCyc_GHSL_1385_MONOMER_4796 or MetaCyc_GHSL_1385_MONOMER_4797 or MetaCyc_GHSL_1385_MONOMER_4798 or MetaCyc_GHSL_1385_MONOMER_4799 or MetaCyc_GHSL_1385_MONOMER_4800 or MetaCyc_GHSL_1385_MONOMER_4801 or MetaCyc_GHSL_1385_MONOMER_4802 or MetaCyc_GHSL_1385_MONOMER_4803 or MetaCyc_GHSL_1385_MONOMER_4804 or MetaCyc_GHSL_1385_MONOMER_4805 or MetaCyc_GHSL_1385_MONOMER_4806 or MetaCyc_GHSL_1385_MONOMER_4807 or MetaCyc_GHSL_1385_MONOMER_4808 or MetaCyc_GHSL_1385_MONOMER_4809 or MetaCyc_GHSL_1385_MONOMER_4810 or MetaCyc_GHSL_1385_MONOMER_4811 or MetaCyc_GHSL_1385_MONOMER_4812 or MetaCyc_GHSL_1385_MONOMER_4813 or MetaCyc_GHSL_1385_MONOMER_4814 or MetaCyc_GHSL_1385_MONOMER_4815 or MetaCyc_GHSL_1385_MONOMER_4816